Citric acid cycle in Listeria monocytogenes
Subsystem of Listeria_monocytogenes_SLCC_7179 (opencobra/cobratoolbox), a genome-scale metabolic model of Listeria monocytogenes. It holds 11 reactions and 7 genes.

1. Aconitase (ACONT), EC 4.2.1.3
   Citrate ⇌ Isocitrate  (cytosol)
   Genes: 879090.7.peg.1618

2. aconitase (half-reaction B, Isocitrate hydro-lyase) (ACONTb), EC 4.2.1.3
   cis-Aconitate + H2O ⇌ Isocitrate  (cytosol)
   Genes: 879090.7.peg.1618

3. Isocitrate Dehydrogenase (NADP) (ICDHy)
   Isocitrate + NADP+ → 2-Oxoglutarate + CO2 + NADPH  (cytosol)
   Genes: 879090.7.peg.1543

4. aconitase (half-reaction A, Citrate hydro-lyase) (ACONTa), EC 4.2.1.3
   Citrate ⇌ cis-Aconitate + H2O  (cytosol)
   Genes: 879090.7.peg.1618

5. fumarate reductase (FRD2)
   Fumarate + Menaquinol 8 → Menaquinone 8 + Succinate  (cytosol)
   Genes: 879090.7.peg.346

6. fumarate reductase (FRD3), EC 1.3.99.1
   2-Demethylmenaquinol 8 + Fumarate → 2-Demethylmenaquinone 8 + Succinate  (cytosol)
   Genes: 879090.7.peg.346

7. fumarate reductase (FRD7)
   Fumarate + Ubiquinol-8 → Ubiquinone-8 + Succinate  (cytosol)

8. Fumarase (FUM), EC 4.2.1.2
   Fumarate + H2O ⇌ (S)-malate(2-)  (cytosol)
   Genes: 879090.7.peg.2208

9. malic enzyme (NAD) (ME1), EC 1.1.1.38, 1.1.1.39
   (S)-malate(2-) + NAD+ → CO2 + NADH + pyruvate  (cytosol)
   Genes: 879090.7.peg.1890

10. pyruvate carboxylase (PC), EC 6.4.1.1
   ATP + Bicarbonate + pyruvate → ADP + H+ + Oxaloacetate + phosphate  (cytosol)
   Genes: 879090.7.peg.1057

11. Oxaloacetate synthase, reversible (OAASr)
   Citrate + CoA + H+ ⇌ Acetyl-CoA + H2O + Oxaloacetate  (cytosol)
   Genes: 879090.7.peg.1544

Genes: 879090.7.peg.1618, 879090.7.peg.346, 879090.7.peg.2208, 879090.7.peg.1543, 879090.7.peg.1890, 879090.7.peg.1544, 879090.7.peg.1057